One subsystem of KBase model GCF_000179035.2, a genome-scale metabolic model of Mycoplasma suis str. Illinois: 6 reactions.
The model file names no subsystems; reactions are grouped by the subsystem or pathway that their identifiers have in BiGG, VMH, KEGG or MetaCyc, so a group may be only a fragment of its pathway.

- NADH + Succinate + 2 H+ -> H2O + NAD + 4-Oxobutanoate in the cytosol. Succinate-semialdehyde:NAD+ oxidoreductase (EC 1.2.1.16, 1.2.1.24), no gene assigned.
- L-Glutamate + 4-Oxobutanoate -> 2-Oxoglutarate + GABA in the cytosol. 4-Aminobutanoate:2-oxoglutarate aminotransferase (EC 2.6.1.19), no gene assigned.
- NADH + NH3 + 2-Oxoglutarate + H+ -> H2O + NAD + L-Glutamate in the cytosol. L-Glutamate:NAD+ oxidoreductase (deaminating) (EC 1.4.1.2, 1.4.1.3, 1.4.1.4), no gene assigned.
- NADH + NH3 + Pyruvate + H+ -> H2O + NAD + L-Alanine in the cytosol. L-Alanine:NAD+ oxidoreductase (deaminating) (EC 1.4.1.1), no gene assigned.
- CO2 + L-Alanine -> L-Aspartate + H+ in the cytosol. L-aspartate 4-carboxy-lyase (L-alanine-forming) (EC 4.1.1.12), no gene assigned.
- CO2 + NH3 + L-Aspartate -> H2O + 2 H+ + N-Carbamoyl-L-aspartate in the cytosol. N-Carbamoyl-L-aspartate amidohydrolase (EC 3.5.1.7), no gene assigned.

Subsystem: Alanine, aspartate and glutamate metabolism